# Porphyrin metabolism - Helicobacter pylori 908
KEGG pathway hpi00860
Organism: Helicobacter pylori 908 (Prokaryotes > Bacteria > Campylobacterota > Helicobacter)
The steps and any description are KEGG's general ones. This genome's genes are matched to them by orthology.
Class: Metabolism > Metabolism of cofactors and vitamins

Heme biosynthesis, plants and bacteria, glutamate => heme (module M00121, complete in this genome):
(1) L-Glutamate => L-Glutamyl-tRNA(Glu). tRNA(Glu) + L-Glutamate + ATP <=> L-Glutamyl-tRNA(Glu) + Diphosphate + AMP (R05578, EC 6.1.1.17). Catalysed by glutamyl-tRNA synthetase: gltX (hp908_0470).
(2) L-Glutamyl-tRNA(Glu) => (S)-4-Amino-5-oxopentanoate. L-Glutamyl-tRNA(Glu) + NADPH + H+ <=> (S)-4-Amino-5-oxopentanoate + tRNA(Glu) + NADP+ (R04109, EC 1.2.1.70). Catalysed by glutamyl-tRNA reductase: hemA (hp908_0252).
(3) (S)-4-Amino-5-oxopentanoate => 5-Aminolevulinate. 5-Aminolevulinate <=> (S)-4-Amino-5-oxopentanoate (R02272, EC 5.4.3.8). Catalysed by glutamate-1-semialdehyde 2,1-aminomutase: hemL (hp908_0321).
(4) 5-Aminolevulinate => Porphobilinogen. 2 5-Aminolevulinate <=> Porphobilinogen + 2 H2O (R00036, EC 4.2.1.24). Catalysed by porphobilinogen synthase: hemB (hp908_0172).
(5) Porphobilinogen => Hydroxymethylbilane. 4 Porphobilinogen + H2O <=> Hydroxymethylbilane + 4 Ammonia (R00084, EC 2.5.1.61). Catalysed by hydroxymethylbilane synthase: hemC (hp908_0250).
(6) Hydroxymethylbilane => Uroporphyrinogen III. Hydroxymethylbilane <=> Uroporphyrinogen III + H2O (R03165, EC 4.2.1.75). Catalysed by uroporphyrinogen-III synthase: hemD (hp908_1224).
(7) Uroporphyrinogen III => Coproporphyrinogen III. Uroporphyrinogen III <=> Coproporphyrinogen III + 4 CO2 (R03197, EC 4.1.1.37). Catalysed by uroporphyrinogen decarboxylase: hemE (hp908_0615).
(8) Coproporphyrinogen III => Protoporphyrinogen IX. Coproporphyrinogen III + 2 S-Adenosyl-L-methionine <=> Protoporphyrinogen IX + 2 CO2 + 2 L-Methionine + 2 5'-Deoxyadenosine (R06895, EC 1.3.98.3). Catalysed by oxygen-independent coproporphyrinogen III oxidase: hemN_2 (hp908_0678).
(9) Protoporphyrinogen IX => Protoporphyrin. Protoporphyrinogen IX + 3 Acceptor <=> Protoporphyrin + 3 Reduced acceptor (R12605, EC 1.3.99.-). Catalysed by protoporphyrinogen IX oxidase: hp908_1469.
(10) Protoporphyrin => Heme. Protoporphyrin + Fe2+ <=> Heme + 2 H+ (R00310, EC 4.98.1.1). Catalysed by protoporphyrin/coproporphyrin ferrochelatase: hemH (hp908_1071).

Further reactions:
* Coproporphyrin III => Fe-coproporphyrin III. Fe-coproporphyrin III + 2 H+ <=> Coproporphyrin III + Fe2+ (R11329, EC 4.99.1.9). Catalysed by protoporphyrin/coproporphyrin ferrochelatase: hemH.
* Uroporphyrinogen I => Coproporphyrinogen I. Uroporphyrinogen I <=> Coproporphyrinogen I + 4 CO2 (R04972, EC 4.1.1.37). Catalysed by uroporphyrinogen decarboxylase: hemE.
* Heme => Biliverdin-IX-delta + Fe2+. Heme + 3 Reduced acceptor + 3 Oxygen <=> Biliverdin-IX-delta + CO + Fe2+ + 3 Acceptor + 3 H2O (R11816, EC 1.14.99.58). Catalysed by heme oxygenase (biliverdin-IX-beta and delta-forming): hp908_0331.
* Heme => Biliverdin-IX-beta + Fe2+. Heme + 3 Reduced acceptor + 3 Oxygen <=> Biliverdin-IX-beta + CO + Fe2+ + 3 Acceptor + 3 H2O (R11817, EC 1.14.99.58). Catalysed by heme oxygenase (biliverdin-IX-beta and delta-forming): hp908_0331.

Modules complete in this genome:
* Heme biosynthesis, plants and bacteria, glutamate => heme (M00121)
